# De Novo Triacylglycerol Biosynthesis TG(20:3(5Z,8Z,11Z)/14:1(9Z)/22:2(13Z,16Z)) (SMP0023105, PW023980)

Organism: Homo sapiens
Category: Metabolite Pathway / Metabolic

## Description
A triglyceride (TG, triacylglycerol, TAG, or triacylglyceride) is an ester derived from glycerol and three fatty acids. Triglycerides are the main constituents of body fat in humans and other animals, as well as vegetable fat. They are also present in the blood to enable the bidirectional transference of adipose fat and blood glucose from the liver, and are a major component of human skin oils. (Wikipedia) De novo biosynthesis of triglycerides is also known as the phosphatidic acid pathway, and it is mainly associated with the liver and adipose tissue. All membrane-localized enzymes are coloured dark green in the image. First, dihydroxyacetone phosphate (or glycerone phosphate) from glycolysis is used by the cytosolic enzyme glycerol-3-phosphate dehydrogenase [NAD(+)] to synthesize sn-glycerol 3-phosphate. Second, the mitochondrial outer membrane enzyme glycerol-3-phosphate acyltransferase esterifies an acyl-group to the sn-1 position of sn-glycerol 3-phosphate to form 1-acyl-sn-glycerol 3-phosphate (lysophosphatidic acid or LPA). The next three steps are localized to the endoplasmic reticulum membrane. The enzyme 1-acyl-sn-glycerol-3-phosphate acyltransferase converts LPA into phosphatidic acid (1,2-diacyl-sn-glycerol 3-phosphate) by esterifying an acyl-group to the sn-2 position of the glycerol backbone. Next, magnesium-dependent phosphatidate phosphatase catalyzes the conversion of phosphatidic acid into diacylglycerol. Last, the enzyme diacylglycerol O-acyltransferase synthesizes triacylglycerol from diacylglycerol and a fatty acyl-CoA.

## Proteins
Glycerol-3-phosphate acyltransferase 1, mitochondrial (GPAM, Q9HCL2); Glycerol-3-phosphate dehydrogenase [NAD(+)], cytoplasmic (GPD1, P21695); 1-acyl-sn-glycerol-3-phosphate acyltransferase alpha (AGPAT1, Q99943); Diacylglycerol O-acyltransferase 1 (DGAT1, O75907); Phosphatidate phosphatase LPIN1 (LPIN1, Q14693)

## Metabolites
Coenzyme A; DG(20:3(5Z,8Z,11Z)/14:1(9Z)/0:0); Dihydroxyacetone phosphate; Docosadienoyl-CoA; Glycerol 3-phosphate; Hydrogen Ion; LPA(20:3(5Z,8Z,11Z)/0:0); Meadoyl-CoA; Myristoleoyl-CoA; NAD; NADH; PA(20:3(5Z,8Z,11Z)/14:1(9Z)); Phosphate; TG(20:3(5Z,8Z,11Z)/14:1(9Z)/22:2(13Z,16Z)); Water

## Steps
1. NADH + Dihydroxyacetone phosphate + Hydrogen Ion => NAD + Glycerol 3-phosphate; catalyst: Glycerol-3-phosphate dehydrogenase [NAD(+)], cytoplasmic (GPD1)
2. Meadoyl-CoA + Glycerol 3-phosphate => Coenzyme A + LPA(20:3(5Z,8Z,11Z)/0:0); catalyst: Glycerol-3-phosphate acyltransferase 1, mitochondrial (GPAM)
3. Myristoleoyl-CoA + LPA(20:3(5Z,8Z,11Z)/0:0) => Coenzyme A + PA(20:3(5Z,8Z,11Z)/14:1(9Z)); catalyst: 1-acyl-sn-glycerol-3-phosphate acyltransferase alpha (AGPAT1)
4. Water + PA(20:3(5Z,8Z,11Z)/14:1(9Z)) => DG(20:3(5Z,8Z,11Z)/14:1(9Z)/0:0) + Phosphate; catalyst: Phosphatidate phosphatase LPIN1 (LPIN1)
5. DG(20:3(5Z,8Z,11Z)/14:1(9Z)/0:0) + Docosadienoyl-CoA => Coenzyme A + TG(20:3(5Z,8Z,11Z)/14:1(9Z)/22:2(13Z,16Z)); catalyst: Diacylglycerol O-acyltransferase 1 (DGAT1)

## Linked pathways
Glycolysis via Dihydroxyacetone phosphate

## References
PMID 18238778, PMID 21873652, PMID 16214399, PMID 8944226, PMID 24549054, PMID 7772607, PMID 14702039, PMID 17974005